Citrate cycle (TCA cycle) in an organism or community that the file does not name
Subsystem of Pseudomonas_A_stutzeri_MAG_01_testmultiplegenomes (TheMEMOLab/SalmonMicrobialGenomeAtlas_SMGA), a genome-scale metabolic model of an organism or community that the file does not name. It holds 11 reactions and 14 genes.
The model file names no subsystems; reactions are grouped by the subsystem or pathway that their identifiers have in BiGG, VMH, KEGG or MetaCyc, so a group may be only a fragment of its pathway.

reaction | equation | compartment | EC | gene rule | PMID
R_rxn00250: Pyruvate carbon dioxide ligase ADP forming | ATP + Pyruvate + Bicarbonate <-> H+ + ADP + Phosphate + Oxaloacetate | cytosol | 6.4.1.1 | Pseudomonas_A_stutzeri_MAG_01__testmultiplegenomes.RAST.CDS.3699 or Pseudomonas_A_stutzeri_MAG_01__testmultiplegenomes.RAST.CDS.769 or Pseudomonas_A_stutzeri_MAG_01__testmultiplegenomes.RAST.CDS.768 | -
R_rxn00256: acetyl CoA oxaloacetate C acetyltransferase thioester hydrolysing | H2O + Acetyl-CoA + Oxaloacetate -> H+ + CoA + Citrate | cytosol | 2.3.3.1, 2.3.3.16, 2.3.3.3 | Pseudomonas_A_stutzeri_MAG_01__testmultiplegenomes.RAST.CDS.2226 | -
R_rxn00974: citrate hydro lyase cis aconitate forming | Citrate <-> H2O + Cis-Aconitate | cytosol | 4.2.1.3, 4.2.1.4 | Pseudomonas_A_stutzeri_MAG_01__testmultiplegenomes.RAST.CDS.4148 or Pseudomonas_A_stutzeri_MAG_01__testmultiplegenomes.RAST.CDS.3325 | -
R_rxn01388: isocitrate hydro lyase cis aconitate forming | Isocitrate <-> H2O + Cis-Aconitate | cytosol | 4.2.1.3 | Pseudomonas_A_stutzeri_MAG_01__testmultiplegenomes.RAST.CDS.4148 or Pseudomonas_A_stutzeri_MAG_01__testmultiplegenomes.RAST.CDS.3325 | -
R_rxn00285: Succinate CoA ligase ADP forming | ATP + CoA + Succinate <-> ADP + Phosphate + Succinyl-CoA | cytosol | 6.2.1.5 | Pseudomonas_A_stutzeri_MAG_01__testmultiplegenomes.RAST.CDS.2217 and Pseudomonas_A_stutzeri_MAG_01__testmultiplegenomes.RAST.CDS.2218 | -
R_rxn01872: succinyl CoA enzyme N6 dihydrolipoyllysine S succinyltransferase | Succinyl-CoA + Dihydrolipoamide <-> CoA + S-Succinyldihydrolipoamide | cytosol | 2.3.1.61 | Pseudomonas_A_stutzeri_MAG_01__testmultiplegenomes.RAST.CDS.2220 | -
R_rxn02376: R03316 | 3-Carboxy-1-hydroxypropyl-ThPP + Lipoamide <-> Thiamine diphosphate + S-Succinyldihydrolipoamide | cytosol | 1.2.4.2 | Pseudomonas_A_stutzeri_MAG_01__testmultiplegenomes.RAST.CDS.2221 | -
R_rxn00441: R00621 | H+ + Thiamine diphosphate + 2-Oxoglutarate -> CO2 + 3-Carboxy-1-hydroxypropyl-ThPP | cytosol | 1.2.4.2 | Pseudomonas_A_stutzeri_MAG_01__testmultiplegenomes.RAST.CDS.2221 | -
R_rxn00799: S malate hydro lyase fumarate forming | L-Malate <-> H2O + Fumarate | cytosol | 4.2.1.2 | Pseudomonas_A_stutzeri_MAG_01__testmultiplegenomes.RAST.CDS.794 or Pseudomonas_A_stutzeri_MAG_01__testmultiplegenomes.RAST.CDS.956 | -
R_rxn01387: Isocitrate NADP plus oxidoreductase | NADP+ + Isocitrate <-> H+ + NADPH + Oxalatosuccinate(3-) | cytosol | 1.1.1.42 | Pseudomonas_A_stutzeri_MAG_01__testmultiplegenomes.RAST.CDS.3586 or Pseudomonas_A_stutzeri_MAG_01__testmultiplegenomes.RAST.CDS.3588 | -
R_rxn00199: oxalosuccinate carboxy lyase 2 oxoglutarate forming | H+ + Oxalatosuccinate(3-) -> CO2 + 2-Oxoglutarate | cytosol | 1.1.1.42, 4.1.1.- | Pseudomonas_A_stutzeri_MAG_01__testmultiplegenomes.RAST.CDS.3588 or Pseudomonas_A_stutzeri_MAG_01__testmultiplegenomes.RAST.CDS.3586 | -